Reactions with no subsystem in Escherichia coli KTE123
Subsystem of AGORA2 Escherichia coli KTE123, a genome-scale metabolic model of Escherichia coli KTE123, version 2.01. It holds 39 reactions and 18 genes.

reaction | equation | compartment | EC | gene rule | PMID
ATPS4pp: ATP synthase (four protons for one ATP), periplasmatic | ADP [cytosol] + 4 H+ [periplasm] + phosphate [cytosol] => ATP [cytosol] + H2O [cytosol] + 3 H+ [cytosol] | several | - | - | -
CYTBDpp: cytochrome oxidase bd (ubiquinol-8: 2 protons), periplasmatic | 2 H+ [cytosol] + 0.5 O2 [cytosol] + Ubiquinol-8 [cytosol] => H2O [cytosol] + 2 H+ [periplasm] + Ubiquinone-8 [cytosol] | several | - | - | -
FDH2pp: formate dehydrogenase (quinone-8: 2 protons), periplasmatic | Formate [cytosol] + 3 H+ [cytosol] + Ubiquinone-8 [cytosol] => CO2 [cytosol] + 2 H+ [periplasm] + Ubiquinol-8 [cytosol] | several | - | - | -
FDMO: FMNH2-dependent monooxygenase | Reduced FMN + Isethionic acid + O2 => FMN + glycolaldehyde + H2O + H+ + Sulfite | cytosol | 1.14.14.5 | A1YA_RS08695 or WP_000055976.1 | -
FDMO2: FMNH2-dependent monooxygenase (methanesulfonate) | Reduced FMN + methanesulfonate + O2 => formaldehyde + FMN + H2O + H+ + Sulfite | cytosol | 1.14.14.34, 1.14.14.5, 1.14.14. | A1YA_RS08695 or WP_000055976.1 | -
FDMO3: FMNH2-dependent monooxygenase (ethanesulfonate) | ethanesulfonate + Reduced FMN + O2 => Acetaldehyde + FMN + H2O + H+ + Sulfite | cytosol | - | A1YA_RS08695 or WP_000055976.1 | -
FDMO4: FMNH2-dependent monooxygenase (butanesulfonate) | butanesulfonate + Reduced FMN + O2 => Butanal + FMN + H2O + H+ + Sulfite | cytosol | 1.14.14.5 | WP_000055976.1 or A1YA_RS08695 | -
FDMO5: FMN-dependent monooxygenase (hexanesulfonate) | Reduced FMN + hexanesulfonate + O2 => FMN + H2O + H+ + hexanal + Sulfite | cytosol | - | WP_000055976.1 or A1YA_RS08695 | -
FDMO6: FMNH2-dependent monooxygenase (sulfoacetate) | Reduced FMN + O2 + sulfoacetate => FMN + glyoxylate + H2O + H+ + Sulfite | cytosol | - | WP_000055976.1 or A1YA_RS08695 | -
FE2DH: Fe2 NAD oxidoreductase | 2 Fe2+ + H+ + NAD+ <=> 2 Fe3+ + NADH | cytosol | - | A1YA_RS09370 | -
bio1 | 0.0030965 10-Formyltetrahydrofolate + 0.0030965 2-Demethylmenaquinone 8 + 0.0030965 5-Methyltetrahydrofolate + 0.0030965 acyl carrier protein + 0.025011 Peptidoglycan polymer (n subunits) + 0.0030965 Adenosylcobalamin + 0.42793 L-alanine + 0.0030965 S-Adenosyl-L-methionine + 0.2467 L-arginine + 0.20083 L-asparagine + 0.20083 L-aspartate + 40.1102 ATP + 0.0030965 calcium(2+) + 0.0030965 Chloride + 0.010648 cardiolipin (tetraoctadecanoyl, n-C18:0) + 0.010648 cardiolipin (14-methyl-hexadecanoyl, anteiso-C17) + 0.010648 cardiolipin (15-methyl-hexadecanoyl, iso-C17) + 0.0030965 CoA + 0.0030965 Co2+ + 0.025011 core oligosaccharide lipid A + 0.084104 CTP + 0.0030965 Cu2+ + 0.076147 L-cysteine + 0.015796 dATP + 0.016245 dCTP + 0.016245 dGTP + DNA replication + 0.02504 dTDP-L-rhamnose + 0.015796 dTTP + 0.0030965 FAD + 0.0030965 Fe2+ + 0.0030965 Fe3+ + 0.21909 L-glutamine + 0.21909 L-glutamate + 0.50987 Glycine + 0.0030965 Reduced glutathione + 0.13541 GTP + 35.5403 H2O + 0.079264 L-histidine + 0.2418 L-isoleucine + 0.0030965 potassium + 0.02504 KDO(2)-lipid IV(A) with laurate + 0.37539 L-leucine + 0.28544 L-lysine + 0.1278 L-methionine + 0.0030965 magnesium + 0.0030965 Mn2+ + 0.0030965 Menaquinone 8 + 0.0030965 NAD+ + 0.0030965 NADP+ + 0.010648 phosphatidylethanolamine (dioctadecanoyl, n-C18:0) + 0.010648 Phosphatidylethanolamine (14-methyl-hexadecanoyl, anteiso-C17) + 0.010648 Phosphatidylethanolamine (15-methyl-hexadecanoyl, iso-C17) + 0.010648 Phosphatidylglycerol (dioctadecanoyl, n-C18:0) + 0.010648 Phosphatidylglycerol (14-methyl-hexadecanoyl, anteiso-C17) + 0.010648 Phosphatidylglycerol (15-methyl-hexadecanoyl, iso-C17) + 0.15452 L-phenylalanine + 0.0030965 Protoheme + 0.18435 L-proline + Protein biosynthesis + 0.0030965 Putrescine + 0.0030965 Pyridoxal 5-phosphate + 0.0030965 Ubiquinone-8 + 0.0030965 Riboflavin + RNA transcription + 0.17946 L-serine + 0.0030965 Siroheme + 0.0030965 sulfate + 0.0030965 Spermidine + 0.0030965 5,6,7,8-Tetrahydrofolate + 0.0030965 Thiamine diphosphate + 0.21107 L-threonine + 0.047202 L-tryptophan + 0.12068 L-tyrosine + 0.025011 Undecaprenyl diphosphate + 0.090832 UTP + 0.35223 L-valine + 0.0030965 Zinc => 0.025011 Peptidoglycan polymer (n-1 subunits) + 40 ADP + 0.0030965 apoprotein + Produced biomass + 0.0030965 Cobinamide + 0.0030965 5,6-Dimethylbenzimidazole + 40 H+ + 39.9969 phosphate + 0.4846 Diphosphate | cytosol | - | - | -
FLVRx: flavin reductase (NAD) | H+ + NADH + Riboflavin => NAD+ + Reduced riboflavin | cytosol | 1.5.1.36, 1.5.1.41 | A1YA_RS10885 | -
FRDO: frdo | Reduced ferredoxin + NADP+ => Oxidized ferredoxin + H+ + NADPH | cytosol | 1.18.1.2 | WP_000796344.1 or A1YA_RS16395 | -
HYD4: hydrogen:ferredoxin oxidoreductase | Reduced ferredoxin => Oxidized ferredoxin + Hydrogen | cytosol | 1.12.7.2 | - | -
HYD1pp: hydrogenase (ubiquinone-8: 2 protons), periplasmatic | Hydrogen [cytosol] + 2 H+ [cytosol] + Ubiquinone-8 [cytosol] => 2 H+ [periplasm] + Ubiquinol-8 [cytosol] | several | - | - | -
HYD2pp: Hydrogenase (menaquinone8: 2 protons), periplasmatic | Hydrogen [cytosol] + 2 H+ [cytosol] + Menaquinone 8 [cytosol] => 2 H+ [periplasm] + Menaquinol 8 [cytosol] | several | - | - | -
CYOmqpp: Cytochrome oxidase, proton pump (Menaquinol), periplasmatic | 4 H+ [cytosol] + Menaquinol 8 [cytosol] + 0.5 O2 [cytosol] => H2O [cytosol] + 4 H+ [periplasm] + Menaquinone 8 [cytosol] | several | - | - | -
NADH10: NADH dehydrogenase (menaquinone-8 & 0 protons) | H+ + Menaquinone 8 + NADH => Menaquinol 8 + NAD+ | cytosol | 1.6.5.3 | A1YA_RS07950 or WP_001295966.1 | -
CYTBD2pp: cytochrome oxidase bd (menaquinol-8: 2 protons), periplasmatic | 2 H+ [cytosol] + Menaquinol 8 [cytosol] + 0.5 O2 [cytosol] => H2O [cytosol] + 2 H+ [periplasm] + Menaquinone 8 [cytosol] | several | - | - | -
DMSOR1: Dimethyl sulfoxide reductase (Menaquinol 8) | Dimethyl sulfoxide + Menaquinol 8 => Dimethyl sulfide + H2O + Menaquinone 8 | cytosol | 1.8.5.3 | A1YA_RS08875 and A1YA_RS08870 and A1YA_RS08880 | -
DMSORmqpp: Dimethyl sulfoxide reductase (Menaquinol), periplasmatic | Dimethyl sulfoxide [periplasm] + Menaquinol 8 [cytosol] => Dimethyl sulfide [periplasm] + H2O [periplasm] + Menaquinone 8 [cytosol] | several | - | - | -
NO2rPmqpp: Ammonia-forming cytochrome c nitrite reductase, periplasmic (Menaquinol), periplasmatic | 2 H+ [periplasm] + 3 Menaquinol 8 [cytosol] + Nitrite [periplasm] => 2 H2O [periplasm] + 3 Menaquinone 8 [cytosol] + Ammonium [periplasm] | several | - | - | -
NO3R2pp: Nitrate reductase (Menaquinol-8), periplasmatic | 2 H+ [cytosol] + Menaquinol 8 [cytosol] + Nitrate [cytosol] => H2O [cytosol] + 2 H+ [periplasm] + Menaquinone 8 [cytosol] + Nitrite [cytosol] | several | - | - | -
NTRIR5: Cytochrome c nitrite reductase | 6 Ferricytochrome c + 2 H2O + Ammonium <=> 6 Ferrocytochrome C + 8 H+ + Nitrite | cytosol | 1.7.2.2 | A1YA_RS15520 or A1YA_RS26690 | -
NO3rPmqpp: Respiratory nitrate reductase, periplasmic (Menaquinol), periplasmatic | Menaquinol 8 [cytosol] + Nitrate [periplasm] => H2O [periplasm] + Menaquinone 8 [cytosol] + Nitrite [periplasm] | several | - | - | -
NO2rPuqpp: Ammonia-forming cytochrome c nitrite reductase, periplasmic (Ubiquinol), periplasmatic | 2 H+ [periplasm] + Nitrite [periplasm] + 3 Ubiquinol-8 [cytosol] => 2 H2O [periplasm] + Ammonium [periplasm] + 3 Ubiquinone-8 [cytosol] | several | - | - | -
TMAOR1: Trimethylamine N-oxide reductase (menaquinol 8) | H+ + Menaquinol 8 + Trimethylamine N-oxide => H2O + Menaquinone 8 + trimethylamine | cytosol | 1.6.6.9 | A1YA_RS08880 and A1YA_RS08875 and A1YA_RS08870 | -
TMAOR1epp: Trimethylamine N-oxide reductase menaquinol 8 (extracellular) irreversible, periplasmatic | H+ [periplasm] + Menaquinol 8 [cytosol] + Trimethylamine N-oxide [periplasm] => H2O [periplasm] + Menaquinone 8 [cytosol] + trimethylamine [periplasm] | several | - | - | -
TMAOR2epp: Trimethylamine N-oxide reductase demethylmenaquinol 8 (extracellular), periplasmatic | 2-Demethylmenaquinol 8 [cytosol] + H+ [periplasm] + Trimethylamine N-oxide [periplasm] <=> 2-Demethylmenaquinone 8 [cytosol] + H2O [periplasm] + trimethylamine [periplasm] | several | - | - | -
HYD3: Hydrogenase (Demethylmenaquinone-8: 2 protons) | 2-Demethylmenaquinone 8 + Hydrogen => 2-Demethylmenaquinol 8 | cytosol | 1.12.99.6 | (A1YA_RS08540 or A1YA_RS21185) and (A1YA_RS08545 or A1YA_RS21170) | -
DMSOR2: Dimethyl sulfoxide reductase (Demethylmenaquinol 8) | 2-Demethylmenaquinol 8 + Dimethyl sulfoxide => 2-Demethylmenaquinone 8 + Dimethyl sulfide + H2O | cytosol | 1.8.5.3 | A1YA_RS08880 and A1YA_RS08875 and A1YA_RS08870 | -
NADH9: NADH dehydrogenase (demethylmenaquinone-8 & 0 protons) | 2-Demethylmenaquinone 8 + H+ + NADH => 2-Demethylmenaquinol 8 + NAD+ | cytosol | 1.6.5.3 | A1YA_RS07950 or WP_001295966.1 | -
DMSORdmqpp: Dimethyl sulfoxide reductase (2-demethylmenaquinone), periplasmatic | 2-Demethylmenaquinol 8 [cytosol] + Dimethyl sulfoxide [periplasm] => 2-Demethylmenaquinone 8 [cytosol] + Dimethyl sulfide [periplasm] + H2O [periplasm] | several | - | - | -
TMAOR2: Trimethylamine N-oxide reductase (demethylmenaquinol 8) | 2-Demethylmenaquinol 8 + H+ + Trimethylamine N-oxide => 2-Demethylmenaquinone 8 + H2O + trimethylamine | cytosol | 1.6.6.9 | A1YA_RS08870 and A1YA_RS08875 and A1YA_RS08880 | -
NADH5: NADH dehydrogenase (ubiquinone-8 ) | H+ + NADH + Ubiquinone-8 => NAD+ + Ubiquinol-8 | cytosol | 1.6.5.3 | A1YA_RS07950 or WP_001295966.1 | -
NADH6pp: NADH dehydrogenase (ubiquinone-8 & 3.5 protons), periplasmatic | 4.5 H+ [cytosol] + NADH [cytosol] + Ubiquinone-8 [cytosol] => 3.5 H+ [periplasm] + NAD+ [cytosol] + Ubiquinol-8 [cytosol] | several | - | - | -
NO3R1pp: Nitrate reductase (Ubiquinol-8), periplasmatic | 2 H+ [cytosol] + Nitrate [cytosol] + Ubiquinol-8 [cytosol] => H2O [cytosol] + 2 H+ [periplasm] + Nitrite [cytosol] + Ubiquinone-8 [cytosol] | several | - | - | -
NO3rPuqpp: Respiratory nitrate reductase, periplasmic (Ubiquinol), periplasmatic | Nitrate [periplasm] + Ubiquinol-8 [cytosol] => H2O [periplasm] + Nitrite [periplasm] + Ubiquinone-8 [cytosol] | several | - | - | -
SNG3PQOR: sn-glycerol 3-phosphate:quinone oxidoreductase | Glycerol 3-phosphate + Chinone <=> Dihydroxyacetone phosphate + Hydroquinone | cytosol | - | WP_000448161.1 | -